Starch metabolism in an organism or community that the file does not name
Subsystem of GintestinalisAssemblageBGS_B (maureencarey/paradigm), a genome-scale metabolic model of an organism or community that the file does not name. It holds 7 reactions and 2 genes.
The model file names no subsystems; reactions are grouped by the subsystem or pathway that their identifiers have in BiGG, VMH, KEGG or MetaCyc, so a group may be only a fragment of its pathway.

reaction | equation | compartment | EC | gene rule | PMID
PULLe: Pullulane hydrolysis by alpha-1,6 pullulanase and ? | 399 H2O + Pullulan (n=1200 repeat units, alpha-1,4 and alph-1,6 bounds) -> 400 Maltotriose | extracellular | - | GSB_15823-t26_1-p1 | -
AMYe: Starch hydrolysis by alpha-1,4-amylase and alpha-1,6 pullulanase | 499 H2O + Starch n=1200 repeat units (300 repeat units amylose, 900 repeat units amylopectin, corresponds to potatoe starch) -> 100 D-Glucose + 100 Maltose + 300 Maltotriose | extracellular | - | GSB_15823-t26_1-p1 | -
STARCH300Sc: Starch synthase (300 glc units) (chloroplast) | 300 ADPglucose [cytoplasm] + H2O [cytoplasm] -> 300 ADP [cytoplasm] + 300 H+ [cytoplasm] + Starch n=300 repeat units (80 repeat units amylose, 220 repeat units amylopectin, corresponds to maize starch) [chloroplast] | several | - | GSB_15823-t26_1-p1 | -
STARCH300DEGRAc: Degradation of starch300 by phosphorylase, amylase, dextrinase, maltase (chloroplast), 1:3 glc-A:g1p (light-dep rxn) | 74 H2O [cytoplasm] + 225 Phosphate [cytoplasm] + Starch n=300 repeat units (80 repeat units amylose, 220 repeat units amylopectin, corresponds to maize starch) [chloroplast] -> 75 Alpha-D-glucose [cytoplasm] + 225 D-Glucose 1-phosphate [cytoplasm] | several | - | GSB_6226-t26_1-p1 | -
STARCH300DEGRBc: Degradation of starch300 by phosphorylase, amylase, dextrinase, maltase (chloroplast), 1:3 glc-B:g1p (light-dep rxn) | 74 H2O [cytoplasm] + 225 Phosphate [cytoplasm] + Starch n=300 repeat units (80 repeat units amylose, 220 repeat units amylopectin, corresponds to maize starch) [chloroplast] -> 225 D-Glucose 1-phosphate [cytoplasm] + 75 D-Glucose [cytoplasm] | several | - | GSB_6226-t26_1-p1 | -
STARCH300DEGR2Ac: Degradation of starch300 by phosphorylase, amylase, dextrinase, maltase (chloroplast), 1:5 glc-A:g1p (dark-dep rxn) | 49 H2O [cytoplasm] + 250 Phosphate [cytoplasm] + Starch n=300 repeat units (80 repeat units amylose, 220 repeat units amylopectin, corresponds to maize starch) [chloroplast] -> 50 Alpha-D-glucose [cytoplasm] + 250 D-Glucose 1-phosphate [cytoplasm] | several | - | GSB_6226-t26_1-p1 | -
STARCH300DEGR2Bc: Degradation of starch300 by phosphorylase, amylase, dextrinase, maltase (chloroplast), 1:5 glc-B:g1p (dark-dep rxn) | 49 H2O [cytoplasm] + 250 Phosphate [cytoplasm] + Starch n=300 repeat units (80 repeat units amylose, 220 repeat units amylopectin, corresponds to maize starch) [chloroplast] -> 250 D-Glucose 1-phosphate [cytoplasm] + 50 D-Glucose [cytoplasm] | several | - | GSB_6226-t26_1-p1 | -